A KEGG organism pathway
Organism: Legionella pneumophila 2300/99 Alcoy (serogroup 1) (Prokaryotes > Bacteria > other Gammaproteobacteria > Legionella)
Projected from a reference pathway through KEGG orthologs, so not all of it need apply to this organism.

Reactions
- 3-Chloro-2-methyldienelactone => 3-Chloro-2-methylmaleylacetate. 3-Chloro-2-methyldienelactone + H2O <=> 3-Chloro-2-methylmaleylacetate (R09220, EC 3.1.1.45). Catalysed by carboxymethylenebutenolidase: lpa_02362.
- 2-Chloro-5-methyl-cis-dienelactone => 2-Chloro-5-methylmaleylacetate. 2-Chloro-5-methyl-cis-dienelactone + H2O <=> 2-Chloro-5-methylmaleylacetate (R09222, EC 3.1.1.45). Catalysed by carboxymethylenebutenolidase: lpa_02362.

The pathway described above: Toluene degradation - Legionella pneumophila 2300/99 Alcoy (serogroup 1)
KEGG pathway lpa00623
Class: Metabolism > Xenobiotics biodegradation and metabolism
